Nucleotide Salvage Pathway in Clostridium clariflavum DSM 19732
Subsystem of EMBL GEMs Clostridium clariflavum DSM 19732, a genome-scale metabolic model of Clostridium clariflavum DSM 19732. It holds 79 reactions and 51 genes.
The model file names no subsystems; reactions are grouped by the subsystem or pathway that their identifiers have in BiGG, VMH, KEGG or MetaCyc, so a group may be only a fragment of its pathway.

1. Adenylate kinase (ADK1), EC 2.7.4.3
   AMP + ATP ⇌ 2 ADP  (cytosol)
   Genes: WP_014256823.1

2. Adentylate kinase (GTP) (ADK3), EC 2.7.4.4
   AMP + GTP ⇌ ADP + GDP  (cytosol)
   Genes: WP_014256823.1

3. Adenosine kinase (ADNK1), EC 2.7.1.74
   Adenosine + ATP → ADP + AMP + H+  (cytosol)
   Genes: WP_014256823.1

4. ADPribose diphosphatase (ADPRDP), EC 3.6.1.13
   ADPribose + H2O → AMP + 2 H+ + Alpha-D-Ribose 5-phosphate  (cytosol)
   Genes: WP_014254284.1 or WP_014254580.1 or WP_014254727.1

5. Ap4A synthetase (AP4AS), EC 2.7.7
   2 ATP + H+ → P1,P4-Bis(5'-adenosyl) tetraphosphate + Diphosphate  (cytosol)
   Genes: WP_014256852.1

6. Ap4A hydrolase (AP4AH), EC 3.6.1.41
   P1,P4-Bis(5'-adenosyl) tetraphosphate + H2O → 2 ADP + 2 H+  (cytosol)
   Genes: WP_014254072.1

7. ATP amine hydrolysis (spontaneous) (ATPHs), EC 3.5.4.18
   ATP + H+ + H2O → ITP + Ammonium  (cytosol)
   Genes: none (spontaneous)

8. Adentylate kinase (ITP) (ADK4)
   AMP + ITP ⇌ ADP + IDP  (cytosol)
   Genes: WP_014256823.1

9. Nucleoside-triphosphatase (ITP) (NTP10), EC 3.6.1.5
   H2O + ITP → H+ + IDP + Phosphate  (cytosol)
   Genes: WP_014255699.1

10. Nucleoside triphosphate pyrophosphorylase (itp) (NTPP9), EC 3.6.1.8
   H2O + ITP → H+ + IMP + Diphosphate  (cytosol)
   Genes: WP_014253702.1 or WP_041714964.1

11. Cytosine deaminase (CSND), EC 3.5.4.1
   Cytosine + H+ + H2O → Ammonium + Uracil  (cytosol)
   Genes: WP_041715328.1

12. Deoxyuridine phosphorylase (DURIPP), EC 2.4.2.4
   Deoxyuridine + Phosphate ⇌ 2-Deoxy-D-ribose 1-phosphate + Uracil  (cytosol)
   Genes: WP_014254731.1 or WP_014254925.1 or WP_014256093.1

13. Purine-nucleoside phosphorylase (Deoxyadenosine) (PUNP2), EC 2.4.2.1
   Deoxyadenosine + Phosphate ⇌ 2-Deoxy-D-ribose 1-phosphate + Adenine  (cytosol)
   Genes: WP_014254925.1 or WP_014256093.1

14. Purine-nucleoside phosphorylase (Deoxyguanosine) (PUNP4), EC 2.4.2.4
   Deoxyguanosine + Phosphate ⇌ 2-Deoxy-D-ribose 1-phosphate + Guanine  (cytosol)
   Genes: WP_014256093.1

15. Purine-nucleoside phosphorylase (Deoxyinosine) (PUNP6), EC 2.4.2.4
   Deoxyinosine + Phosphate ⇌ 2-Deoxy-D-ribose 1-phosphate + Hypoxanthine  (cytosol)
   Genes: WP_014256093.1

16. Thymidine phosphorylase (TMDPP), EC 2.4.2.4
   Phosphate + Thymidine ⇌ 2-Deoxy-D-ribose 1-phosphate + Thymine  (cytosol)
   Genes: WP_014254731.1

17. Hypoxanthine phosphoribosyltransferase (Hypoxanthine) (HXPRT), EC 2.4.2.8
   Hypoxanthine + 5-Phospho-alpha-D-ribose 1-diphosphate → IMP + Diphosphate  (cytosol)
   Genes: WP_014253516.1

18. Purine-nucleoside phosphorylase (Inosine) (PUNP5), EC 2.4.2.15
   Inosine + Phosphate ⇌ Hypoxanthine + Alpha-D-Ribose 1-phosphate  (cytosol)
   Genes: WP_014256093.1

19. Purine-nucleoside phosphorylase (Adenosine) (PUNP1), EC 2.4.2.1
   Adenosine + Phosphate ⇌ Adenine + Alpha-D-Ribose 1-phosphate  (cytosol)
   Genes: WP_014254925.1 or WP_014256093.1

20. Adenine deaminase (ADD), EC 3.5.4.2
   Adenine + H+ + H2O → Hypoxanthine + Ammonium  (cytosol)
   Genes: WP_014256994.1

21. Adenine phosphoribosyltransferase (ADPT), EC 2.4.2.8
   Adenine + 5-Phospho-alpha-D-ribose 1-diphosphate → AMP + Diphosphate  (cytosol)
   Genes: WP_014255889.1

22. Purine-nucleoside phosphorylase (Guanosine) (PUNP3), EC 2.4.2.15
   Guanosine + Phosphate ⇌ Guanine + Alpha-D-Ribose 1-phosphate  (cytosol)
   Genes: WP_014256093.1

23. Guanine deaminase (GUAD), EC 3.5.4.3
   Guanine + H+ + H2O → Ammonium + Xanthine  (cytosol)
   Genes: WP_014257074.1

24. Purine-nucleoside phosphorylase (Xanthosine) (PUNP7), EC 2.4.2.1
   Phosphate + Xanthosine ⇌ Alpha-D-Ribose 1-phosphate + Xanthine  (cytosol)
   Genes: WP_014256093.1

25. Pyrimidine-nucleoside phosphorylase (uracil) (PYNP2r), EC 2.4.2.3
   Phosphate + Uridine ⇌ Alpha-D-Ribose 1-phosphate + Uracil  (cytosol)
   Genes: WP_014254731.1 or WP_014255622.1

26. Uracil phosphoribosyltransferase (UPPRT), EC 2.4.2.9
   5-Phospho-alpha-D-ribose 1-diphosphate + Uracil → Diphosphate + UMP  (cytosol)
   Genes: WP_014253663.1 or WP_014255543.1

27. UMP kinase (UMPK), EC 2.7.4.4
   ATP + UMP ⇌ ADP + UDP  (cytosol)
   Genes: WP_014255041.1 or WP_014255608.1

28. Xanthine phosphoribosyltransferase (XPPT), EC 2.4.2.8
   5-Phospho-alpha-D-ribose 1-diphosphate + Xanthine → Diphosphate + Xanthosine 5'-phosphate  (cytosol)
   Genes: WP_014253693.1

29. Guanine phosphoribosyltransferase (GUAPRT), EC 2.4.2.8
   Guanine + 5-Phospho-alpha-D-ribose 1-diphosphate → GMP + Diphosphate  (cytosol)
   Genes: WP_014253516.1 or WP_014255889.1

30. Guanylate kinase (GMP:ATP) (GK1), EC 2.7.4.8
   ATP + GMP ⇌ ADP + GDP  (cytosol)
   Genes: WP_014255863.1

31. Cytidine deaminase (CYTD), EC 3.5.4.5
   Cytidine + H+ + H2O → Ammonium + Uridine  (cytosol)
   Genes: WP_014254918.1 or WP_014255158.1

32. Uridine kinase  ATPUridine (URIK1), EC 2.7.1.48
   ATP + Uridine → ADP + H+ + UMP  (cytosol)
   Genes: WP_014254569.1

33. Uridine kinase (GTP:Uridine) (URIK2), EC 2.7.1.48
   GTP + Uridine → GDP + H+ + UMP  (cytosol)
   Genes: WP_014254569.1

34. Cytidine kinase (GTP) (CYTDK2), EC 2.7.1.48
   Cytidine + GTP → CMP + GDP + H+  (cytosol)
   Genes: WP_014254569.1

35. Cytidylate kinase (CMP) (CYTK1), EC 2.7.4.25
   ATP + CMP ⇌ ADP + CDP  (cytosol)
   Genes: WP_014255041.1

36. Nucleoside-diphosphate kinase (ATP:CDP) (NDPK3), EC 2.7.4.6
   ATP + CDP ⇌ ADP + CTP  (cytosol)
   Genes: WP_014255037.1

37. Nucleoside-triphosphatase (CTP) (NTP5), EC 3.6.1.5
   CTP + H2O → CDP + H+ + Phosphate  (cytosol)
   Genes: WP_014255699.1

38. Ribonucleoside-diphosphate reductase (CDP) (RNDR3), EC 1.17.4.1
   CDP + Reduced thioredoxin → DCDP + H2O + Oxidized thioredoxin  (cytosol)
   Genes: WP_014256166.1 or WP_014256310.1

39. Cytidylate kinase (dCMP) (CYTK2), EC 2.7.4.25
   ATP + DCMP ⇌ ADP + DCDP  (cytosol)
   Genes: WP_014255041.1

40. Nucleoside-diphosphate kinase (ATP:dCDP) (NDPK7), EC 2.7.4.6
   ATP + DCDP ⇌ ADP + DCTP  (cytosol)
   Genes: WP_014255037.1

41. DCTP deaminase (DCTPD), EC 3.5.4.13
   DCTP + H+ + H2O → DUTP + Ammonium  (cytosol)
   Genes: WP_014256507.1

42. DUTP diphosphatase (DUTPDP), EC 3.6.1.23
   DUTP + H2O → DUMP + H+ + Diphosphate  (cytosol)
   Genes: WP_014256938.1

43. Thymidylate synthase (TMDS), EC 2.1.1.45
   DUMP + 5,10-Methylenetetrahydrofolate → 7,8-Dihydrofolate + DTMP  (cytosol)
   Genes: WP_014256115.1

44. DTMP kinase (DTMPK), EC 2.7.4.9
   ATP + DTMP ⇌ ADP + DTDP  (cytosol)
   Genes: WP_014256965.1

45. Nucleoside-diphosphate kinase (ATP:dTDP) (NDPK4), EC 2.7.4.6
   ATP + DTDP ⇌ ADP + DTTP  (cytosol)
   Genes: WP_014255037.1

46. Nucleoside triphosphate pyrophosphorylase (dttp) (NTPP7), EC 3.6.1.19
   DTTP + H2O → DTMP + H+ + Diphosphate  (cytosol)
   Genes: WP_014253702.1

47. Uridylate kinase (dUMP) (URIDK2r), EC 2.7.4.9
   ATP + DUMP ⇌ ADP + DUDP  (cytosol)
   Genes: WP_014255041.1 or WP_014255608.1 or WP_014256965.1

48. Nucleoside-diphosphate kinase (ATP:dUDP) (NDPK6), EC 2.7.4.6
   ATP + DUDP ⇌ ADP + DUTP  (cytosol)
   Genes: WP_014255037.1

49. Nucleoside triphosphate pyrophosphorylase (dctp) (NTPP3), EC 3.6.1.65
   DCTP + H2O → DCMP + H+ + Diphosphate  (cytosol)
   Genes: WP_014253702.1 or WP_014254580.1

50. Nucleoside triphosphate pyrophosphorylase (ctp) (NTPP4), EC 3.6.1.8
   CTP + H2O → CMP + H+ + Diphosphate  (cytosol)
   Genes: WP_014253702.1 or WP_014254580.1

51. Ribonucleoside triphosphate reductase  CTP (RNTR3), EC 1.17.4.2
   CTP + Reduced thioredoxin → DCTP + H2O + Oxidized thioredoxin  (cytosol)
   Genes: WP_014255178.1 or WP_027622556.1

52. Deoxycytidine deaminase (DCYTD), EC 3.5.4.5
   Deoxycytidine + H+ + H2O → Deoxyuridine + Ammonium  (cytosol)
   Genes: WP_014254918.1 or WP_014255158.1

53. Diguanylate cyclase (DGUNC)
   2 GTP → 2 Diphosphate + Cyclic diguanosine monophosphate  (cytosol)
   Genes: WP_014253936.1 or WP_014254230.1 or WP_014254632.1 or WP_014255419.1 or WP_014255694.1 or WP_014255729.1 or WP_014255763.1 or WP_014256625.1 or WP_014257062.1 or WP_041715134.1 or WP_041715341.1 or WP_081466995.1

54. GTP amine hydrolysis (spontaneous) (GTPHs)
   GTP + H+ + H2O → Ammonium + XTP  (cytosol)
   Genes: none (spontaneous)

55. Nucleoside triphosphate pyrophosphorylase (xtp) (NTPP11), EC 3.6.1.66
   H2O + XTP → H+ + Diphosphate + Xanthosine 5'-phosphate  (cytosol)
   Genes: WP_041714964.1

56. Linear diguanylate phosphodiesterase (LDGUNPD)
   H2O + 5-Phosphoguanylyl(3->5)guanosine → 2 GMP + H+  (cytosol)

57. Nucleoside-diphosphate kinase (ATP:GDP) (NDPK1), EC 2.7.4.6
   ATP + GDP ⇌ ADP + GTP  (cytosol)
   Genes: WP_014255037.1

58. Nucleoside-diphosphate kinase (ATP:UDP) (NDPK2), EC 2.7.4.6
   ATP + UDP ⇌ ADP + UTP  (cytosol)
   Genes: WP_014255037.1

59. Nucleoside triphosphate pyrophosphorylase (utp) (NTPP8), EC 3.6.1.8
   H2O + UTP → H+ + Diphosphate + UMP  (cytosol)
   Genes: WP_014253702.1

60. Ribonucleoside triphosphate reductase  UTP (RNTR4), EC 1.17.4.2
   Reduced thioredoxin + UTP → DUTP + H2O + Oxidized thioredoxin  (cytosol)
   Genes: WP_014255178.1 or WP_027622556.1

61. Nicotinate-nucleotide adenylyltransferase (NNATr), EC 2.7.7.18
   ATP + H+ + Nicotinate D-ribonucleotide ⇌ Deamino-NAD+ + Diphosphate  (cytosol)
   Genes: WP_014256132.1

62. Nucleoside-triphosphatase (GTP) (NTP3), EC 3.6.5.6
   GTP + H2O → GDP + H+ + Phosphate  (cytosol)
   Genes: WP_014255699.1

63. Nucleoside triphosphate pyrophosphorylase (gtp) (NTPP2), EC 3.6.1.8
   GTP + H2O → GMP + H+ + Diphosphate  (cytosol)
   Genes: WP_014253702.1

64. Nucleoside triphosphate pyrophosphorylase (atp) (NTPP6), EC 3.6.1.8
   ATP + H2O → AMP + H+ + Diphosphate  (cytosol)
   Genes: WP_014253702.1

65. Ribonucleoside-diphosphate reductase (ADP) (RNDR1), EC 1.17.4.1
   ADP + Reduced thioredoxin → DADP + H2O + Oxidized thioredoxin  (cytosol)
   Genes: WP_014256166.1 or WP_014256310.1

66. Deoxyadenylate kinase (DADK), EC 2.7.4.3
   ATP + DAMP ⇌ ADP + DADP  (cytosol)
   Genes: WP_014255741.1 or WP_014256823.1

67. Nucleoside-diphosphate kinase (ATP:dADP) (NDPK8), EC 2.7.4.6
   ATP + DADP ⇌ ADP + DATP  (cytosol)
   Genes: WP_014255037.1

68. DATP amine hydrolysis (spontaneous) (DATPHs)
   DATP + H+ + H2O → DITP + Ammonium  (cytosol)
   Genes: none (spontaneous)

69. Nucleoside triphosphate pyrophosphorylase (ditp) (NTPP10), EC 3.6.1.66
   DITP + H2O → DIMP + H+ + Diphosphate  (cytosol)
   Genes: WP_014253702.1 or WP_041714964.1

70. 5'-nucleotidase (dIMP) (NTD12)
   DIMP + H2O → Deoxyinosine + Phosphate  (cytosol)

71. Nucleoside triphosphate pyrophosphorylase (datp) (NTPP5), EC 3.6.1.19
   DATP + H2O → DAMP + H+ + Diphosphate  (cytosol)
   Genes: WP_014253702.1

72. Ribonucleoside-diphosphate reductase (GDP) (RNDR2), EC 1.17.4.1
   GDP + Reduced thioredoxin → DGDP + H2O + Oxidized thioredoxin  (cytosol)
   Genes: WP_014256166.1 or WP_014256310.1

73. Deoxyguanylate kinase (dGMP:ATP) (DGK1), EC 2.7.4.8
   ATP + DGMP ⇌ ADP + DGDP  (cytosol)
   Genes: WP_014255863.1

74. Nucleoside-diphosphate kinase (ATP:dGDP) (NDPK5), EC 2.7.4.6
   ATP + DGDP ⇌ ADP + DGTP  (cytosol)
   Genes: WP_014255037.1

75. Nucleoside triphosphate pyrophosphorylase (dgtp) (NTPP1), EC 3.6.1.19
   DGTP + H2O → DGMP + H+ + Diphosphate  (cytosol)
   Genes: WP_014253702.1

76. Nucleoside triphosphate tripolyhydrolase (NTPTP1), EC 3.1.5.1
   DGTP + H2O → Deoxyguanosine + Inorganic triphosphate  (cytosol)
   Genes: WP_014255307.1

77. Ribonucleoside-diphosphate reductase (UDP) (RNDR4), EC 1.17.4.1
   Reduced thioredoxin + UDP → DUDP + H2O + Oxidized thioredoxin  (cytosol)
   Genes: WP_014256166.1 or WP_014256310.1

78. Ribonucleoside triphosphate reductase  ATP (RNTR1), EC 1.17.4.2
   ATP + Reduced thioredoxin → DATP + H2O + Oxidized thioredoxin  (cytosol)
   Genes: WP_014255178.1 or WP_027622556.1

79. Ribonucleoside triphosphate reductase  GTP (RNTR2), EC 1.17.4.2
   GTP + Reduced thioredoxin → DGTP + H2O + Oxidized thioredoxin  (cytosol)
   Genes: WP_014255178.1 or WP_027622556.1